# Cardiolipin Biosynthesis CL(20:2(11Z,14Z)/16:1(9Z)/22:5(7Z,10Z,13Z,16Z,19Z)/18:2(9Z,12Z)) (PW321779)

Organism: Mus musculus
Category: Metabolic
Propagated by homology from PW237918

## Description
Cardiolipin (CL) is an important component of the inner mitochondrial membrane where it constitutes about 20% of the total lipid composition. It is essential for the optimal function of numerous enzymes that are involved in mitochondrial energy metabolism (Wikipedia). Cardiolipin biosynthesis occurs mainly in the mitochondria, but there also exists an alternative synthesis route for CDP-diacylglycerol that takes place in the endoplasmic reticulum. This second route may supplement this pathway. All membrane-localized enzymes are coloured dark green in the image. First, dihydroxyacetone phosphate (or glycerone phosphate) from glycolysis is used by the cytosolic enzyme glycerol-3-phosphate dehydrogenase [NAD(+)] to synthesize sn-glycerol 3-phosphate. Second, the mitochondrial outer membrane enzyme glycerol-3-phosphate acyltransferase esterifies an acyl-group to the sn-1 position of sn-glycerol 3-phosphate to form 1-acyl-sn-glycerol 3-phosphate (lysophosphatidic acid or LPA). Third, the enzyme 1-acyl-sn-glycerol-3-phosphate acyltransferase converts LPA into phosphatidic acid (PA or 1,2-diacyl-sn-glycerol 3-phosphate) by esterifying an acyl-group to the sn-2 position of the glycerol backbone. PA is then transferred to the inner mitochondrial membrane to continue cardiolipin synthesis. Fourth, magnesium-dependent phosphatidate cytidylyltransferase catalyzes the conversion of PA into CDP-diacylglycerol. Fifth, CDP-diacylglycerol--glycerol-3-phosphate 3-phosphatidyltransferase synthesizes phosphatidylglycerophosphate (PGP). Sixth, phosphatidylglycerophosphatase and protein-tyrosine phosphatase dephosphorylates PGP to form phosphatidylglycerol (PG). Last, cardiolipin synthase catalyzes the synthesis of cardiolipin by transferring a phosphatidyl group from a second CDP-diacylglycerol to PG. It requires a divalent metal cation cofactor.

## Proteins
Glycerol-3-phosphate dehydrogenase [NAD(+)], cytoplasmic (Gpd1, P13707); Glycerol-3-phosphate dehydrogenase [NAD(+)], cytoplasmic (Gpd1, Q5DTS5); 1-Acyl-sn-glycerol-3-phosphate acyltransferase epsilon (Agpat5, Q9D1E8); 1-acyl-sn-glycerol-3-phosphate acyltransferase epsilon (Agpat5, Q8CGN6); Phosphatidate cytidylyltransferase 2 (Cds2, Q99L43); Phosphatidate cytidylyltransferase 2 (Cds2, Q6NSU1); CDP-diacylglycerol--glycerol-3-phosphate 3-phosphatidyltransferase, mitochondrial (Pgs1, Q8BHF7); CDP-diacylglycerol--glycerol-3-phosphate 3-phosphatidyltransferase, mitochondrial (Pgs1, Q8R4R7); Phosphatidylglycerophosphatase and protein-tyrosine phosphatase 1 (Ptpmt1, Q66GT5); Phosphatidylglycerophosphatase and protein-tyrosine phosphatase 1 (Ptpmt1, Q9D622); Glycerol-3-phosphate acyltransferase; Cardiolipin synthase

## Genes in the diagram
Gpam, Crls1

## Metabolites
CDP-DG(22:5(7Z,10Z,13Z,16Z,19Z)/18:2(9Z,12Z)); Coenzyme A; Cytidine monophosphate; Cytidine triphosphate; Dihydroxyacetone phosphate; Eicosadienoyl-CoA; Glycerol 3-phosphate; Hydrogen Ion; LysoPA(20:2(11Z,14Z)/0:0); NAD; NADH; PA(20:2(11Z,14Z)/16:1(9Z)); Palmitoleyl-CoA; PG(16:0/16:0); Phosphate; Pyrophosphate; Water

## Reactions among these elements
1. Dihydroxyacetone phosphate + NADH => Glycerol 3-phosphate + NAD; enzyme: Glycerol-3-phosphate dehydrogenase [NAD(+)], cytoplasmic (Gpd1)
2. Eicosadienoyl-CoA + Glycerol 3-phosphate => Coenzyme A + LysoPA(20:2(11Z,14Z)/0:0); enzyme: Glycerol-3-phosphate acyltransferase (Gpam)